Pathway: Sulfur cycle - Acinetobacter larvae
KEGG pathway ala01320
Organism: Acinetobacter larvae (Prokaryotes > Bacteria > other Gammaproteobacteria > Acinetobacter)
The steps and any description are KEGG's general ones. This genome's genes are matched to them by orthology.
Class: Pathway map

Sulfur is one of the six most common chemical elements CHNOPS that constitute living organisms. This map shows a biogeochemical cycle of sulfur compounds and how different microorganisms are responsible for chemical transformations under different environments including atmospheric, hydrospheric and lithospheric environments. Details of chemical reactions and responsible enzymes are shown in map00920 for Sulfur metabolism. Here chemical transformations are represented by KEGG modules, including sulfur reduction from elemental sulfur to hydrogen sulfide by sulfur-reducing bacteria and archaea, sulfide oxidation from hydrogen sulfide to elemental sulfur by sulfur-oxidizing phototrophs, sulfur oxidataion from thiosulfate to sulfate by sulfur-oxidizing chemotrophs, dissimilatory sulfate reduction by sulfate-reducing bacteria and archaea, and assimilatory sulfate reduction by both prokaryotes and eukaryotes excluding animals.

Assimilatory sulfate reduction, sulfate => H2S (module M00176, partly present):
Step 1: Sulfate => Adenylyl sulfate. ATP + Sulfate <=> Diphosphate + Adenylyl sulfate (R00529, EC 2.7.7.4). Catalysed by sulfate adenylyltransferase subunit 1: cysN (BFG52_04610); sulfate adenylyltransferase subunit 2: BFG52_04605.
Step 2: Adenylyl sulfate => 3'-Phosphoadenylyl sulfate. Reaction R00509. No gene is listed for this step.
Step 3: 3'-Phosphoadenylyl sulfate => Sulfite. Thioredoxin + 3'-Phosphoadenylyl sulfate <=> Thioredoxin disulfide + Sulfite + Adenosine 3',5'-bisphosphate (R02021, EC 1.8.4.8). Catalysed by phosphoadenosine phosphosulfate reductase: BFG52_04025.
Step 4: Sulfite => Hydrogen sulfide. Hydrogen sulfide + 3 NADP+ + 3 H2O <=> Sulfite + 3 NADPH + 3 H+ (R00858, EC 1.8.1.2). Catalysed by sulfite reductase (NADPH) flavoprotein alpha-component: BFG52_02930; sulfite reductase (NADPH) hemoprotein beta-component: BFG52_03400.

Further reactions:
- Hydrogen sulfide => L-Cysteine. O-Acetyl-L-serine + Hydrogen sulfide <=> L-Cysteine + Acetate (R00897, EC 2.5.1.47). Catalysed by cysteine synthase: BFG52_08600.

Modules complete in this genome:
- Cysteine biosynthesis, serine => cysteine (M00021)
